Sphingolipid metabolism - Enterobacter sp. DSM 30060
KEGG pathway ens00600
Organism: Enterobacter sp. DSM 30060 (Prokaryotes > Bacteria > Enterobacteria > Enterobacter)
Projected from a reference pathway through KEGG orthologs, so not all of it need apply to this organism.
Class: Metabolism > Lipid metabolism

[Reactions]
Digalactosylceramide => Galactosylceramide. Digalactosylceramide + H2O <=> Galactosylceramide + D-Galactose (R04019, EC 3.2.1.22). Catalysed by alpha-galactosidase: HWQ15_07735.
Lactosylceramide => Glucosylceramide. Lactosylceramide + H2O <=> Glucosylceramide + D-Galactose (R03355, EC 3.2.1.23). Catalysed by beta-galactosidase: lacZ (HWQ15_10195).
Gangliotriaosylceramide-II3 sulfate => Lactosylceramide sulfate. Gangliotriaosylceramide-II3 sulfate + H2O <=> Lactosylceramide sulfate + N-Acetyl-D-galactosamine (R12963, EC 3.2.1.52). Catalysed by hexosaminidase: HWQ15_10965.
Globoside => alpha-D-Galactosyl-(1->4)-beta-D-galactosyl-(1->4)-beta-D-glucosyl-(1<->1)-ceramide. alpha-D-Galactosyl-(1->4)-beta-D-galactosyl-(1->4)-beta-D-glucosyl-(1<->1)-ceramide + N-Acetyl-D-galactosamine <=> Globoside + H2O (R04184, EC 3.2.1.52). Catalysed by hexosaminidase: HWQ15_10965.
alpha-D-Galactosyl-(1->4)-beta-D-galactosyl-(1->4)-beta-D-glucosyl-(1<->1)-ceramide => Lactosylceramide. alpha-D-Galactosyl-(1->4)-beta-D-galactosyl-(1->4)-beta-D-glucosyl-(1<->1)-ceramide + H2O <=> D-Galactose + Lactosylceramide (R03618, EC 3.2.1.22). Catalysed by alpha-galactosidase: HWQ15_07735.
N-Acetyl-D-galactosaminyl-(N-acetylneuraminyl)-D-galactosyl-D-glucosylceramide => GM3. N-Acetyl-D-galactosaminyl-(N-acetylneuraminyl)-D-galactosyl-D-glucosylceramide + H2O <=> GM3 + N-Acetyl-D-galactosamine (R04586, EC 3.2.1.52). Catalysed by hexosaminidase: HWQ15_10965.
GA2 => Lactosylceramide. GA2 + H2O <=> Lactosylceramide + N-Acetyl-D-galactosamine (R03492, EC 3.2.1.52). Catalysed by hexosaminidase: HWQ15_10965.
